One subsystem of AGORA2 Staphylococcus aureus subsp aureus MN8, a genome-scale metabolic model of Staphylococcus aureus subsp aureus MN8, version 2.01: 12 reactions and 9 genes.

1. 4-amino-5-hydroxymethyl-2-methylpyrimidine synthetase
   5-amino-1-(5-phospho-D-ribosyl)imidazole + Water -> 4-Amino-5-hydroxymethyl-2-methylpyrimidine + glycolaldehyde + 0.5 O2 + hydrogenphosphate  (cytosol)
   MetaNetX MNXR80464

2. hydroxymethylpyrimidine kinase (ATP), EC 2.7.1.49
   4-Amino-5-hydroxymethyl-2-methylpyrimidine + ATP -> 4-Amino-2-methyl-5-phosphomethylpyrimidine + ADP + proton  (cytosol)
   Genes: HMPREF0769_RS07910
   MetaNetX MNXR2985

3. phosphomethylpyrimidine kinase, EC 2.7.4.7
   4-Amino-2-methyl-5-phosphomethylpyrimidine + ATP -> 2-Methyl-4-amino-5-hydroxymethylpyrimidine diphosphate + ADP  (cytosol)
   Genes: 548470.3.2250_18.peg
   MetaNetX MNXR69768

4. thiamine-phosphate diphosphorylase, EC 2.5.1.3
   2-Methyl-4-amino-5-hydroxymethylpyrimidine diphosphate + 4-Methyl-5-(2-phosphoethyl)-thiazole + proton -> Diphosphate + Thiamin monophosphate  (cytosol)
   Genes: HMPREF0769_RS07920
   MetaNetX MNXR55960

5. Thiamin Phosphatase, EC 3.1.3.1, 3.1.3.100, 3.1.3.2
   Water + Thiamin monophosphate -> hydrogenphosphate + Thiamin  (cytosol)
   KEGG R02135; MetaNetX MNXR104823

6. Thiamin Pyrophosphokinase (Ec 2.7.6.2)
   ATP + Thiamin -> AMP + proton + Thiamine diphosphate  (cytosol)
   Genes: HMPREF0769_RS13520
   KEGG R00619; MetaNetX MNXR104886

7. thiaminase, EC 3.5.99.2
   Water + Thiamin -> 4-Amino-5-hydroxymethyl-2-methylpyrimidine + 4-Methyl-5-(2-hydroxyethyl)-thiazole + proton  (cytosol)
   Genes: HMPREF0769_RS07905
   MetaNetX MNXR5106

8. hydroxyethylthiazole kinase, EC 2.7.1.50
   4-Methyl-5-(2-hydroxyethyl)-thiazole + ATP -> 4-Methyl-5-(2-phosphoethyl)-thiazole + ADP + proton  (cytosol)
   Genes: HMPREF0769_RS07915
   MetaNetX MNXR2946

9. Thiamine-phosphate diphosphorylase
   2-Methyl-4-amino-5-hydroxymethylpyrimidine diphosphate + 4-Methyl-5-[2-(phosphonooxy)ethyl]-1,3-thiazole-2-carboxylate + 2 proton <-> Carbon dioxide + Diphosphate + Thiamin monophosphate  (cytosol)
   Genes: 548470.3.2252_5.peg

10. 4-amino-2-methyl-5-phosphomethylpyrimidine synthetase
   5-amino-1-(5-phospho-D-ribosyl)imidazole + Water + Nicotinamide adenine dinucleotide -> 4-Amino-2-methyl-5-phosphomethylpyrimidine + 2 Formate + 3 proton + Nicotinamide adenine dinucleotide - reduced  (cytosol)
   MetaNetX MNXR68362

11. tRNA uracil 4-sulfurtransferase
   Adenylyl-[ThiS protein] + S-sulfanylcysteine-[IscS protein] + Nicotinamide adenine dinucleotide phosphate - reduced <-> AMP + HS-[IscS protein] + Nicotinamide adenine dinucleotide phosphate + Thiocarboxy-[ThiS protein]  (cytosol)
   Genes: 548470.3.2510_21.peg

12. thiazole phosphate synthesis
   ATP + L-cysteine + 1-deoxy-D-xylulose 5-phosphate + L-tyrosine -> 4-Hydroxy-benzyl alcohol + 4-Methyl-5-(2-phosphoethyl)-thiazole + L-alanine + AMP + Carbon dioxide + Water + proton + Diphosphate  (cytosol)
   Genes: unknown gene and HMPREF0769_RS10965 and unknown genes
   MetaNetX MNXR69971

Subsystem: Thiamine metabolism